AGORA 1.03 Campylobacter upsaliensis JV21: Glycerophospholipid metabolism (part 1 of 2)
Organism: Campylobacter upsaliensis JV21
167 reactions and 13 genes.

reaction | equation | compartment | EC | gene rule | PMID
AHCYSNS: S-adenosylhomocysteine nucleosidase | S-Adenosyl-L-homocysteine + H2O => Adenine + S-Ribosyl-L-homocysteine | cytosol | 3.2.2.9 | - | -
AIHPDCOATA: 14-methyl-hexa-decanoyl-ACP[acyl-carrier-protein] transferase | 14-methyl-hexa-decanoyl-ACP + CoA <=> acyl carrier protein + fa12coa,Anteiso-C17:0 CoA Anteisoheptadecanoyl-CoA | cytosol | - | 888826.3.peg.1238 | -
2MBCOATA: 2-methylbutanoyl-CoA[acyl-carrier-protein] transferase | 2-methylbutanoyl-CoA(4-) + acyl carrier protein <=> 2-methylbutanoyl-ACP,2-methylbutyryl-ACP + CoA | cytosol | - | 888826.3.peg.1238 | -
AIPDCOATA: 12-methyl-tetra-decanoyl-ACP[acyl-carrier-protein] transferase | 12-methyl-tetra-decanoyl-ACP + CoA <=> acyl carrier protein + fa4coa,Anteiso-C15:0 CoA Anteisopentadecanoyl-CoA | cytosol | - | 888826.3.peg.1238 | -
IBCOATA: 2-methylpropionyl-CoA[acyl-carrier-protein] transferase | acyl carrier protein + isobutyryl-CoA(4-) <=> 2-methylpropionyl-ACP,isobutyryl-ACP + CoA | cytosol | - | 888826.3.peg.1238 | -
IHDCOATA: 14-methyl-pentadecanoyl-ACP[acyl-carrier-protein] transferase | 14-methyl-pentadecanoyl-ACP + CoA <=> acyl carrier protein + fa6coa,Iso-C16:0 CoA Isohexadecanoyl-CoA | cytosol | - | 888826.3.peg.1238 | -
IHPDCOATA: 15-methyl-hexa-decanoyl-ACP[acyl-carrier-protein] transferase | 15-methyl-hexa-decanoyl-ACP + CoA <=> acyl carrier protein + fa11coa, Iso-C17:0 CoA Isoheptadecanoyl-CoA | cytosol | - | 888826.3.peg.1238 | -
IPDCOATA: 13-methyl-tetra-decanoyl-ACP[acyl-carrier-protein] transferase | 13-methyl-tetra-decanoyl-ACP + CoA <=> acyl carrier protein + fa3coa,Iso-C15:0 CoA Isopentadecanoyl-CoA | cytosol | - | 888826.3.peg.1238 | -
ITDCOATA: 12-methyl-tridecanoyl-ACP[acyl-carrier-protein] transferase | 12-methyl-tridecanoyl-ACP + CoA <=> acyl carrier protein + fa1coa,Iso-C14:0 CoA Isotetradecanoyl-CoA | cytosol | - | 888826.3.peg.1238 | -
IVCOATA: 3-methylbutanoyl-CoA[acyl-carrier-protein] transferase | acyl carrier protein + Isovaleryl-CoA <=> 3-methylbutanoyl-ACP,isovaleryl-ACP + CoA | cytosol | - | 888826.3.peg.1238 | -
PMTCOATA: hexadecanoyl-ACP[acyl-carrier-protein] transferase | CoA + Palmitoyl-ACP (n-C16:0ACP) <=> acyl carrier protein + Palmitoyl-CoA (n-C16:0CoA) | cytosol | - | 888826.3.peg.1238 | -
STCOATA: stearyl-ACP[acyl-carrier-protein] transferase | CoA + Octadecanoyl-ACP (n-C18:0ACP) <=> acyl carrier protein + Stearoyl-CoA (n-C18:0CoA) | cytosol | - | 888826.3.peg.1238 | -
TDCOATA: tetradecanoyl-ACP[acyl-carrier-protein] transferase | CoA + Myristoyl-ACP (n-C14:0ACP) <=> acyl carrier protein + Tetradecanoyl-CoA (n-C14:0CoA) | cytosol | - | 888826.3.peg.1238 | -
ACOAAGPAT140: myristoyl-1-acylglycerol-3-phosphate O-acyltransferase | 1-tetradecanoyl-sn-glycerol 3-phosphate + Tetradecanoyl-CoA (n-C14:0CoA) => CoA + 1,2-ditetradecanoyl-sn-glycerol 3-phosphate | cytosol | - | 888826.3.peg.1492 | -
DASYN140: CDP-diacylglycerol synthetase (n-C14:0) | CTP + H+ + 1,2-ditetradecanoyl-sn-glycerol 3-phosphate => CDP-1,2-ditetradecanoylglycerol + Diphosphate | cytosol | 2.7.7.41 | 888826.3.peg.613 | -
PGSA140: Phosphatidylglycerol synthase (n-C14:0) | CDP-1,2-ditetradecanoylglycerol + Glycerol 3-phosphate => CMP + H+ + Phosphatidylglycerophosphate (ditetradecanoyl, n-C14:0) | cytosol | - | 888826.3.peg.39 | -
PGPP140: phosphatidylglycerol phosphate phosphatase (n-C14:0) | H2O + Phosphatidylglycerophosphate (ditetradecanoyl, n-C14:0) => Phosphatidylglycerol (ditetradecanoyl, n-C14:0) + phosphate | cytosol | - | 888826.3.peg.1536 | -
PLIPA1G140: Phospholipase A1 (phosphatidylglycerol, n-C14:0) | H2O + Phosphatidylglycerol (ditetradecanoyl, n-C14:0) => 2-Acyl-sn-glycero-3-phosphoglycerol (n-C14:0) + H+ + tetradecanoate (n-C14:0) | cytosol | - | 888826.3.peg.617 | -
PLIPA2G140: Phospholipase A2 (phosphatidylglycerol, n-C14:0) | H2O + Phosphatidylglycerol (ditetradecanoyl, n-C14:0) => 1-Acyl-sn-glycero-3-phosphoglycerol (n-C14:0) + H+ + tetradecanoate (n-C14:0) | cytosol | - | 888826.3.peg.617 | -
PSSA140: Phosphatidylserine syntase (n-C14:0) | CDP-1,2-ditetradecanoylglycerol + L-serine => CMP + H+ + phosphatidylserine (ditetradecanoyl, n-C14:0) | cytosol | - | 888826.3.peg.714 | -
PSD140: Phosphatidylserine decarboxylase (n-C14:0) | H+ + phosphatidylserine (ditetradecanoyl, n-C14:0) => CO2 + phosphatidylethanolamine (ditetradecanoyl, n-C14:0) | cytosol | - | 888826.3.peg.391 | -
PLIPA1E140: Phospholipase A1 (phosphatidylethanolamine, n-C14:0) | H2O + phosphatidylethanolamine (ditetradecanoyl, n-C14:0) => 2-Acyl-sn-glycero-3-phosphoethanolamine (n-C14:0) + H+ + tetradecanoate (n-C14:0) | cytosol | - | 888826.3.peg.617 | -
PLIPA2E140: Phospholipase A2 (phosphatidylethanolamine, n-C14:0) | H2O + phosphatidylethanolamine (ditetradecanoyl, n-C14:0) => 1-Acyl-sn-glycero-3-phosphoethanolamine (n-C14:0) + H+ + tetradecanoate (n-C14:0) | cytosol | - | 888826.3.peg.617 | -
PLIPA1A140: Phospholipase A1 (phosphatidate, n-C14:0) | H2O + 1,2-ditetradecanoyl-sn-glycerol 3-phosphate => 2-tetradecanoyl-sn-glycerol 3-phosphate + tetradecanoate (n-C14:0) | cytosol | - | 888826.3.peg.617 | -
PLIPA2A140: Phospholipase A2 (phosphatidate, n-C14:0) | H2O + 1,2-ditetradecanoyl-sn-glycerol 3-phosphate => 1-tetradecanoyl-sn-glycerol 3-phosphate + H+ + tetradecanoate (n-C14:0) | cytosol | - | 888826.3.peg.617 | -
AGPAT140: 1-tetradecanoyl-sn-glycerol 3-phosphate O-acyltransferase (n-C14:0) | 1-tetradecanoyl-sn-glycerol 3-phosphate + Myristoyl-ACP (n-C14:0ACP) => acyl carrier protein + 1,2-ditetradecanoyl-sn-glycerol 3-phosphate | cytosol | 2.3.1.51 | 888826.3.peg.1492 | -
ACOAAGPAT180: stearoyl-1-acylglycerol-3-phosphate O-acyltransferase | 1-octadecanoyl-sn-glycerol 3-phosphate + Stearoyl-CoA (n-C18:0CoA) => CoA + 1,2-dioctadecanoyl-sn-glycerol 3-phosphate | cytosol | - | 888826.3.peg.1492 | -
DASYN180: CDP-diacylglycerol synthetase (n-C18:0) | CTP + H+ + 1,2-dioctadecanoyl-sn-glycerol 3-phosphate => CDP-1,2-dioctadecanoylglycerol + Diphosphate | cytosol | 2.7.7.41 | 888826.3.peg.613 | -
PGSA180: Phosphatidylglycerol synthase (n-C18:0) | CDP-1,2-dioctadecanoylglycerol + Glycerol 3-phosphate => CMP + H+ + Phosphatidylglycerophosphate (dioctadecanoyl, n-C18:0) | cytosol | 2.7.8.5 | 888826.3.peg.39 | -
PGPP180: phosphatidylglycerol phosphate phosphatase (n-C18:0) | H2O + Phosphatidylglycerophosphate (dioctadecanoyl, n-C18:0) => Phosphatidylglycerol (dioctadecanoyl, n-C18:0) + phosphate | cytosol | 3.1.3.27 | 888826.3.peg.1536 | -
PLIPA1G180: Phospholipase A1 (phosphatidylglycerol, n-C18:0) | H2O + Phosphatidylglycerol (dioctadecanoyl, n-C18:0) => 2-Acyl-sn-glycero-3-phosphoglycerol (n-C18:0) + H+ + octadecanoate (n-C18:0) | cytosol | - | 888826.3.peg.617 | -
PLIPA1E180rev: Phospholipase A1 (phosphatidylethanolamine, n-C18:0), reversed | 2-Acyl-sn-glycero-3-phosphoethanolamine (n-C18:0) + H+ + octadecanoate (n-C18:0) => H2O + phosphatidylethanolamine (dioctadecanoyl, n-C18:0) | cytosol | - | 888826.3.peg.617 | -
PLIPA2E180: Phospholipase A2 (phosphatidylethanolamine, n-C18:0) | H2O + phosphatidylethanolamine (dioctadecanoyl, n-C18:0) => 1-Acyl-sn-glycero-3-phosphoethanolamine (n-C18:0) + H+ + octadecanoate (n-C18:0) | cytosol | - | 888826.3.peg.617 | -
PLIPA2G180: Phospholipase A2 (phosphatidylglycerol, n-C18:0) | H2O + Phosphatidylglycerol (dioctadecanoyl, n-C18:0) => 1-Acyl-sn-glycero-3-phosphoglycerol (n-C18:0) + H+ + octadecanoate (n-C18:0) | cytosol | - | 888826.3.peg.617 | -
PSSA180: Phosphatidylserine syntase (n-C18:0) | CDP-1,2-dioctadecanoylglycerol + L-serine => CMP + H+ + phosphatidylserine (dioctadecanoyl, n-C18:0) | cytosol | 2.7.8.8 | 888826.3.peg.714 | -
PSD180: Phosphatidylserine decarboxylase (n-C18:0) | H+ + phosphatidylserine (dioctadecanoyl, n-C18:0) => CO2 + phosphatidylethanolamine (dioctadecanoyl, n-C18:0) | cytosol | 4.1.1.65 | 888826.3.peg.391 | -
PLIPA1A180: Phospholipase A1 (phosphatidate, n-C18:0) | H2O + 1,2-dioctadecanoyl-sn-glycerol 3-phosphate => 2-octadecanoyl-sn-glycerol 3-phosphate + octadecanoate (n-C18:0) | cytosol | - | 888826.3.peg.617 | -
PLIPA2A180: Phospholipase A2 (phosphatidate, n-C18:0) | H2O + 1,2-dioctadecanoyl-sn-glycerol 3-phosphate => 1-octadecanoyl-sn-glycerol 3-phosphate + H+ + octadecanoate (n-C18:0) | cytosol | - | 888826.3.peg.617 | -
AGPAT180: 1-octadecanoyl-sn-glycerol 3-phosphate O-acyltransferase (n-C18:0) | 1-octadecanoyl-sn-glycerol 3-phosphate + Octadecanoyl-ACP (n-C18:0ACP) => acyl carrier protein + 1,2-dioctadecanoyl-sn-glycerol 3-phosphate | cytosol | 2.3.1.51 | 888826.3.peg.1492 | -
ACOAAGPAT160: palmitoyl-1-acylglycerol-3-phosphate O-acyltransferase | 1-hexadecanoyl-sn-glycerol 3-phosphate + Palmitoyl-CoA (n-C16:0CoA) => CoA + 1,2-dihexadecanoyl-sn-glycerol 3-phosphate | cytosol | - | 888826.3.peg.1492 | -
DASYN160: CDP-diacylglycerol synthetase (n-C16:0) | CTP + H+ + 1,2-dihexadecanoyl-sn-glycerol 3-phosphate => CDP-1,2-dihexadecanoylglycerol + Diphosphate | cytosol | 2.7.7.41 | 888826.3.peg.613 | -
PGSA160: Phosphatidylglycerol synthase (n-C16:0) | CDP-1,2-dihexadecanoylglycerol + Glycerol 3-phosphate => CMP + H+ + Phosphatidylglycerophosphate (dihexadecanoyl, n-C16:0) | cytosol | 2.7.8.5 | 888826.3.peg.39 | -
PGPP160: phosphatidylglycerol phosphate phosphatase (n-C16:0) | H2O + Phosphatidylglycerophosphate (dihexadecanoyl, n-C16:0) => Phosphatidylglycerol (dihexadecanoyl, n-C16:0) + phosphate | cytosol | 3.1.3.27 | 888826.3.peg.1536 | -
PLIPA1G160: Phospholipase A1 (phosphatidylglycerol, n-C16:0) | H2O + Phosphatidylglycerol (dihexadecanoyl, n-C16:0) => 2-Acyl-sn-glycero-3-phosphoglycerol (n-C16:0) + H+ + Hexadecanoate (n-C16:0) | cytosol | - | 888826.3.peg.617 | -
PLIPA2G160: Phospholipase A2 (phosphatidylglycerol, n-C16:0) | H2O + Phosphatidylglycerol (dihexadecanoyl, n-C16:0) => 1-Acyl-sn-glycero-3-phosphoglycerol (n-C16:0) + H+ + Hexadecanoate (n-C16:0) | cytosol | - | 888826.3.peg.617 | -
PSSA160: Phosphatidylserine syntase (n-C16:0) | CDP-1,2-dihexadecanoylglycerol + L-serine => CMP + H+ + phosphatidylserine (dihexadecanoyl, n-C16:0) | cytosol | 2.7.8.8 | 888826.3.peg.714 | -
PSD160: Phosphatidylserine decarboxylase (n-C16:0) | H+ + phosphatidylserine (dihexadecanoyl, n-C16:0) => CO2 + phosphatidylethanolamine (dihexadecanoyl, n-C16:0) | cytosol | 4.1.1.65 | 888826.3.peg.391 | -
PLIPA1E160: Phospholipase A1 (phosphatidylethanolamine, n-C16:0) | H2O + phosphatidylethanolamine (dihexadecanoyl, n-C16:0) => 2-Acyl-sn-glycero-3-phosphoethanolamine (n-C16:0) + H+ + Hexadecanoate (n-C16:0) | cytosol | 3.1.1.32 | 888826.3.peg.617 | -
PLIPA2E160: Phospholipase A2 (phosphatidylethanolamine, n-C16:0) | H2O + phosphatidylethanolamine (dihexadecanoyl, n-C16:0) => 1-Acyl-sn-glycero-3-phosphoethanolamine (n-C16:0) + H+ + Hexadecanoate (n-C16:0) | cytosol | - | 888826.3.peg.617 | -
PLIPA1A160: Phospholipase A1 (phosphatidate, n-C16:0) | H2O + 1,2-dihexadecanoyl-sn-glycerol 3-phosphate => 2-hexadecanoyl-sn-glycerol 3-phosphate + Hexadecanoate (n-C16:0) | cytosol | - | 888826.3.peg.617 | -
PLIPA2A160: Phospholipase A2 (phosphatidate, n-C16:0) | H2O + 1,2-dihexadecanoyl-sn-glycerol 3-phosphate => 1-hexadecanoyl-sn-glycerol 3-phosphate + H+ + Hexadecanoate (n-C16:0) | cytosol | - | 888826.3.peg.617 | -
AGPAT160: 1-hexadecanoyl-sn-glycerol 3-phosphate O-acyltransferase (n-C16:0) | 1-hexadecanoyl-sn-glycerol 3-phosphate + Palmitoyl-ACP (n-C16:0ACP) => acyl carrier protein + 1,2-dihexadecanoyl-sn-glycerol 3-phosphate | cytosol | 2.3.1.51 | 888826.3.peg.1492 | -
ACOAAGPATI14: isotetradecanoyl-1-acylglycerol-3-phosphate O-acyltransferase | 1-isotetradecanoyl-sn-glycerol 3-phosphate (12-methyl-tridecanoyl, iso-C14) + fa1coa,Iso-C14:0 CoA Isotetradecanoyl-CoA => CoA + H+ + 1,2-diisotetradecanoyl-sn-glycerol 3-phosphate (12-methyl-tridecanoyl, iso-C14) | cytosol | - | 888826.3.peg.1492 | -
DASYNI14: isotetradecanoyl-phosphatidate cytidylyltransferase | CTP + H+ + 1,2-diisotetradecanoyl-sn-glycerol 3-phosphate (12-methyl-tridecanoyl, iso-C14) => CDP-1,2-diisotetradecanoylglycerol (12-methyl-tridecanoyl, iso-C14) + Diphosphate | cytosol | - | 888826.3.peg.613 | -
PGSAI14: isotetradecanoyl-CDPdiacylglycerolsn-glycerol-3-phosphate 3-phosphatidyltransferase | CDP-1,2-diisotetradecanoylglycerol (12-methyl-tridecanoyl, iso-C14) + Glycerol 3-phosphate => CMP + H+ + Phosphatidylglycerophosphate (12-methyltridecanoyl, iso-C14) | cytosol | - | 888826.3.peg.39 | -
PGPPI14: isotetradecanoyl-Phosphatidylglycerophosphate phosphohydrolase | H2O + Phosphatidylglycerophosphate (12-methyltridecanoyl, iso-C14) => Phosphatidylglycerol (12-methyltridecanoyl, iso-C14) + phosphate | cytosol | - | 888826.3.peg.1536 | -
PSSAI14: isotetradecanoyl-CDPdiacylglycerol-serine O-phosphatidyltransferase | CDP-1,2-diisotetradecanoylglycerol (12-methyl-tridecanoyl, iso-C14) + L-serine => CMP + H+ + Phosphatidylserine (12-methyl-tridecanoyl, iso-C14) | cytosol | - | 888826.3.peg.714 | -
PSDI14: isotetradecanoyl-phosphatidylserine decarboxylase | H+ + Phosphatidylserine (12-methyl-tridecanoyl, iso-C14) => CO2 + Phosphatidylethanolamine (12-methyl-tridecanoyl, iso-C14) | cytosol | - | 888826.3.peg.391 | -
G3PATI14: isotetradecanoyl-glycerol-3-phosphate O-acyltransferase | Glycerol 3-phosphate + H+ + fa1coa,Iso-C14:0 CoA Isotetradecanoyl-CoA => 1-isotetradecanoyl-sn-glycerol 3-phosphate (12-methyl-tridecanoyl, iso-C14) + CoA | cytosol | - | 888826.3.peg.536 and 888826.3.peg.695 | -
ACOAAGPATI15: isopentadecanoyl-1-acylglycerol-3-phosphate O-acyltransferase | 1-isopentadecanoyl-sn-glycerol 3-phosphate (13-methyl-tetradecanoyl, iso-C15) + fa3coa,Iso-C15:0 CoA Isopentadecanoyl-CoA => CoA + H+ + 1,2-diisopentadecanoyl-sn-glycerol 3-phosphate (13-methyl-tetradecanoyl, iso-C15) | cytosol | - | 888826.3.peg.1492 | -
DASYNI15: isopentadecanoyl-phosphatidate cytidylyltransferase | CTP + H+ + 1,2-diisopentadecanoyl-sn-glycerol 3-phosphate (13-methyl-tetradecanoyl, iso-C15) => CDP-1,2-diisopentadecanoylglycerol (13-methyl-tetradecanoyl, iso-C15) + Diphosphate | cytosol | - | 888826.3.peg.613 | -
PGSAI15: isopentadecanoyl-CDPdiacylglycerolsn-glycerol-3-phosphate 3-phosphatidyltransferase | CDP-1,2-diisopentadecanoylglycerol (13-methyl-tetradecanoyl, iso-C15) + Glycerol 3-phosphate => CMP + H+ + Phosphatidylglycerophosphate (13-methyltetradecanoyl, iso-C15) | cytosol | - | 888826.3.peg.39 | -
PGPPI15: isopentadecanoyl-Phosphatidylglycerophosphate phosphohydrolase | H2O + Phosphatidylglycerophosphate (13-methyltetradecanoyl, iso-C15) => Phosphatidylglycerol (13-methyltetradecanoyl, iso-C15) + phosphate | cytosol | - | 888826.3.peg.1536 | -
PSSAI15: isopentadecanoyl-CDPdiacylglycerol-serine O-phosphatidyltransferase | CDP-1,2-diisopentadecanoylglycerol (13-methyl-tetradecanoyl, iso-C15) + L-serine => CMP + H+ + Phosphatidylserine (13-methyl-tetradecanoyl, iso-C15) | cytosol | - | 888826.3.peg.714 | -
PSDI15: isopentadecanoyl-phosphatidylserine decarboxylase | H+ + Phosphatidylserine (13-methyl-tetradecanoyl, iso-C15) => CO2 + Phosphatidylethanolamine (13-methyl-tetradecanoyl, iso-C15) | cytosol | - | 888826.3.peg.391 | -
G3PATI15: isopentadecanoyl-glycerol-3-phosphate O-acyltransferase | Glycerol 3-phosphate + H+ + fa3coa,Iso-C15:0 CoA Isopentadecanoyl-CoA => 1-isopentadecanoyl-sn-glycerol 3-phosphate (13-methyl-tetradecanoyl, iso-C15) + CoA | cytosol | - | 888826.3.peg.536 and 888826.3.peg.695 | -
ACOAAGPATI17: isoheptadecanoyl-1-acylglycerol-3-phosphate O-acyltransferase | 1-isoheptadecanoyl-sn-glycerol 3-phosphate (15-methyl-hexadecanoyl, iso-C17) + fa11coa, Iso-C17:0 CoA Isoheptadecanoyl-CoA => CoA + 1,2-diisoheptadecanoyl-sn-glycerol 3-phosphate (15-methyl-hexadecanoyl, iso-C17) | cytosol | - | 888826.3.peg.1492 | -
DASYNI17: isoheptadecanoyl-phosphatidate cytidylyltransferase | CTP + H+ + 1,2-diisoheptadecanoyl-sn-glycerol 3-phosphate (15-methyl-hexadecanoyl, iso-C17) => CDP-1,2-diisoheptadecanoylglycerol (15-methyl-hexadecanoyl, iso-C17) + Diphosphate | cytosol | - | 888826.3.peg.613 | -
PGSAI17: isoheptadecanoyl-CDPdiacylglycerolsn-glycerol-3-phosphate 3-phosphatidyltransferase | CDP-1,2-diisoheptadecanoylglycerol (15-methyl-hexadecanoyl, iso-C17) + Glycerol 3-phosphate => CMP + H+ + Phosphatidylglycerophosphate (15-methyl-hexadecanoyl, iso-C17) | cytosol | - | 888826.3.peg.39 | -
PGPPI17: isoheptadecanoyl-Phosphatidylglycerophosphate phosphohydrolase | H2O + Phosphatidylglycerophosphate (15-methyl-hexadecanoyl, iso-C17) => Phosphatidylglycerol (15-methyl-hexadecanoyl, iso-C17) + phosphate | cytosol | - | 888826.3.peg.1536 | -
PSSAI17: isoheptadecanoyl-CDPdiacylglycerol-serine O-phosphatidyltransferase | CDP-1,2-diisoheptadecanoylglycerol (15-methyl-hexadecanoyl, iso-C17) + L-serine => CMP + H+ + Phosphatidylserine (15-methyl-hexadecanoyl, iso-C17) | cytosol | - | 888826.3.peg.714 | -
PSDI17: isoheptadecanoyl-phosphatidylserine decarboxylase | H+ + Phosphatidylserine (15-methyl-hexadecanoyl, iso-C17) => CO2 + Phosphatidylethanolamine (15-methyl-hexadecanoyl, iso-C17) | cytosol | - | 888826.3.peg.391 | -
G3PATI17: isoheptadecanoyl-glycerol-3-phosphate O-acyltransferase | Glycerol 3-phosphate + fa11coa, Iso-C17:0 CoA Isoheptadecanoyl-CoA => 1-isoheptadecanoyl-sn-glycerol 3-phosphate (15-methyl-hexadecanoyl, iso-C17) + CoA | cytosol | - | 888826.3.peg.536 and 888826.3.peg.695 | -
ACOAAGPATI16: isohexadecanoyl-1-acylglycerol-3-phosphate O-acyltransferase | 1-isohexadecanoyl-sn-glycerol 3-phosphate (14-methyl-pentadecanoyl, iso-C16) + fa6coa,Iso-C16:0 CoA Isohexadecanoyl-CoA => CoA + H+ + 1,2-diisohexadecanoyl-sn-glycerol 3-phosphate (14-methyl-pentadecanoyl, iso-C16) | cytosol | - | 888826.3.peg.1492 | -
DASYNI16: isohexadecanoyl-phosphatidate cytidylyltransferase | CTP + H+ + 1,2-diisohexadecanoyl-sn-glycerol 3-phosphate (14-methyl-pentadecanoyl, iso-C16) => CDP-1,2-diisohexadecanoylglycerol (14-methyl-pentadecanoyl, iso-C16) + Diphosphate | cytosol | - | 888826.3.peg.613 | -
PGSAI16: isohexadecanoyl-CDPdiacylglycerolsn-glycerol-3-phosphate 3-phosphatidyltransferase | CDP-1,2-diisohexadecanoylglycerol (14-methyl-pentadecanoyl, iso-C16) + Glycerol 3-phosphate => CMP + H+ + Phosphatidylglycerophosphate (14-methylpentadecanoyl, iso-C16) | cytosol | - | 888826.3.peg.39 | -
PGPPI16: isohexadecanoyl-Phosphatidylglycerophosphate phosphohydrolase | H2O + Phosphatidylglycerophosphate (14-methylpentadecanoyl, iso-C16) => Phosphatidylglycerol (14-methylpentadecanoyl, iso-C16) + phosphate | cytosol | - | 888826.3.peg.1536 | -
PSSAI16: isohexadecanoyl-CDPdiacylglycerol-serine O-phosphatidyltransferase | CDP-1,2-diisohexadecanoylglycerol (14-methyl-pentadecanoyl, iso-C16) + L-serine => CMP + H+ + Phosphatidylserine (14-methyl-pentadecanoyl, iso-C16) | cytosol | - | 888826.3.peg.714 | -
PSDI16: isohexadecanoyl-phosphatidylserine decarboxylase | H+ + Phosphatidylserine (14-methyl-pentadecanoyl, iso-C16) => CO2 + Phosphatidylethanolamine (14-methyl-pentadecanoyl, iso-C16) | cytosol | - | 888826.3.peg.391 | -
G3PATI16: isohexadecanoyl-glycerol-3-phosphate O-acyltransferase | Glycerol 3-phosphate + H+ + fa6coa,Iso-C16:0 CoA Isohexadecanoyl-CoA => 1-isohexadecanoyl-sn-glycerol 3-phosphate (14-methyl-pentadecanoyl, iso-C16) + CoA | cytosol | - | 888826.3.peg.536 and 888826.3.peg.695 | -
ACOAAGPATAI15: anteisopentadecanoyl-1-acylglycerol-3-phosphate O-acyltransferase | 1-anteisopentadecanoyl-sn-glycerol 3-phosphate (12-methyl-tetradecanoyl, anteiso-C15) + fa4coa,Anteiso-C15:0 CoA Anteisopentadecanoyl-CoA => CoA + H+ + 1,2-dianteisopentadecanoyl-sn-glycerol 3-phosphate (12-methyl-tetradecanoyl, anteiso-C15) | cytosol | - | 888826.3.peg.1492 | -
DASYNAI15: anteisopentadecanoyl-phosphatidate cytidylyltransferase | CTP + H+ + 1,2-dianteisopentadecanoyl-sn-glycerol 3-phosphate (12-methyl-tetradecanoyl, anteiso-C15) => CDP-1,2-dianteisopentadecanoylglycerol (12-methyl-tetradecanoyl, anteiso-C15) + Diphosphate | cytosol | - | 888826.3.peg.613 | -
PGSAAI15: anteisopentadecanoyl-CDPdiacylglycerolsn-glycerol-3-phosphate 3-phosphatidyltransferase | CDP-1,2-dianteisopentadecanoylglycerol (12-methyl-tetradecanoyl, anteiso-C15) + Glycerol 3-phosphate => CMP + H+ + Phosphatidylglycerophosphate (12-methyl-tetradecanoyl, anteiso-C15) | cytosol | - | 888826.3.peg.39 | -